CG (cumbof/muODE): mycobacterial sulfolipid biosynthesis
Organism: an organism or community that the file does not name
6 reactions and 4 genes.

1. Dodecanoyl-[acyl-carrier-protein] hydrolase, EC 3.1.2.21
   H2O + Dodecanoyl-ACP => H+ + ACP + ddca  (cytosol)
   Genes: CP102272_1_2417 or CP102272_1_2971 or CP102272_1_3204 or CP102272_1_5317
   KEGG R04014; MetaNetX MNXR108591

2. fatty-acyl-ACP hydrolase, EC 3.1.2.14
   H2O + Decanoyl-ACP => H+ + ACP + Decanoate  (cytosol)
   KEGG R08158; MetaNetX MNXR111735

3. fatty-acyl-ACP hydrolase, EC 3.1.2.14
   H2O + Myristoyl-ACP => H+ + ACP + Myristic acid  (cytosol)
   KEGG R08159; MetaNetX MNXR111736

4. fatty-acyl-ACP hydrolase, EC 3.1.2.14
   H2O + Octanoyl-ACP => H+ + ACP + octanoate  (cytosol)
   KEGG R08157; MetaNetX MNXR111734

5. fatty-acyl-ACP hydrolase, EC 3.1.2.14
   H2O + Octadecanoyl-ACP => H+ + ACP + ocdca  (cytosol)

6. RXN-9548, EC 3.1.2.14
   H2O + Stearoyl-[acyl-carrier protein] => H+ + ACP + ocdca  (cytosol)